One subsystem of reference_database_300 (csiro/PLUM), a genome-scale metabolic model of Pseudomonas aeruginosa PAO1: 11 reactions and 18 genes.
The model file names no subsystems; reactions are grouped by the subsystem or pathway that their identifiers have in BiGG, VMH, KEGG or MetaCyc, so a group may be only a fragment of its pathway.

1. N-acetylglucosamine-6-phosphate deacetylase, EC 3.5.1.25
   N-Acetyl-D-glucosamine 6-phosphate + H2O → D-Glucosamine 6-phosphate + Acetate  (cytosol)
   Genes: PA3758

2. aldehyde dehydrogenase (acetaldehyde, NAD), EC 1.2.1.3, 1.2.1.5
   Acetaldehyde + H2O + NAD+ → Acetate + 2 H+ + NADH  (cytosol)
   Genes: exaC [PA1984] or PA4022 or PA0219 or PA5312

3. fatty acid oxidation (Butanoyl-CoA )
   Butanoyl-CoA + FAD + H2O + NAD+ → Acetoacetyl-CoA + FADH2 + H+ + NADH  (cytosol)

4. L-fuculose 1-phosphate aldolase, EC 4.1.2.17
   L-Fuculose 1-phosphate ⇌ Dihydroxyacetone phosphate + L-Lactaldehyde  (cytosol)
   Genes: PA1683

5. glycerol kinase, EC 2.7.1.30
   ATP + Glycerol → sn-Glycerol 3-phosphate + ADP + H+  (cytosol)
   Genes: glpK [PA3582] or PA3579 or PA1487

6. methylmalonyl-CoA epimerase, EC 5.1.99.1
   (R)-Methylmalonyl-CoA ⇌ (S)-Methylmalonyl-CoA  (cytosol)

7. methylmalonyl-CoA mutase
   (R)-Methylmalonyl-CoA → Succinyl-CoA  (cytosol)

8. phosphoglycolate phosphatase, EC 3.1.3.18
   2-Phosphoglycolate + H2O → Glycolate + Phosphate  (cytosol)
   Genes: PA3172 or PA3941 or PA0608

9. UDPglucose 4-epimerase, EC 5.1.3.2
   UDPglucose ⇌ UDPgalactose  (cytosol)
   Genes: wbpM [PA3141] or galE [PA1384] or wbpK [PA3146] or PA4068

10. xylulokinase, EC 2.7.1.17
   D-Xylulose + ATP → D-Xylulose 5-phosphate + ADP + H+  (cytosol)
   Genes: PA3024 or mtlY [PA2343]

11. 2-hydroxyethyldisulfide reductase
   2-hydroxyethyldisulfide + 2 Reduced glutathione → Oxidized glutathione + 2 Mercaptoethanol  (cytosol)

Genes: PA3758, exaC, PA4022, PA0219, PA5312, PA1683, glpK, PA3579, PA1487, PA3172, PA3941, PA0608, wbpM, galE, wbpK, PA4068, PA3024, mtlY

Subsystem: Alternate Carbon Metabolism